One subsystem of AGORA2 Escherichia coli KTE178, a genome-scale metabolic model of Escherichia coli KTE178, version 2.01: 13 reactions and 11 genes.

1. adenylsuccinate lyase, EC 4.3.2.2
   N6-(1,2-Dicarboxyethyl)-AMP ⇌ AMP + Fumarate  (cytosol)
   Genes: A137_RS16440

2. adenylosuccinate lyase, EC 4.3.2.2
   (S)-2-[5-Amino-1-(5-phospho-D-ribosyl)imidazole-4-carboxamido]succinate ⇌ 5-Amino-1-(5-Phospho-D-ribosyl)imidazole-4-carboxamide + Fumarate  (cytosol)
   Genes: A137_RS16440

3. Phosphoribosylaminoimidazolecarboxamide Formyltransferase, EC 2.1.2.3
   10-Formyltetrahydrofolate + 5-Amino-1-(5-Phospho-D-ribosyl)imidazole-4-carboxamide ⇌ 5-Formamido-1-(5-phospho-D-ribosyl)imidazole-4-carboxamide + 5,6,7,8-Tetrahydrofolate  (cytosol)
   Genes: 1181726.3.5040_12.peg

4. IMP Cyclohydrolase, EC 2.1.2.3, 3.5.4.10
   Water + IMP ⇌ 5-Formamido-1-(5-phospho-D-ribosyl)imidazole-4-carboxamide  (cytosol)
   Genes: 1181726.3.5040_12.peg

5. Glutamine Phosphoribosyldiphosphate Amidotransferase, EC 2.4.2.14
   L-glutamine + Water + 5-Phospho-alpha-D-ribose 1-diphosphate → L-glutamate + Diphosphate + 5-Phospho-beta-D-ribosylamine  (cytosol)
   Genes: 1181726.3.3187.peg

6. phosphoribosylglycinamide synthetase, EC 6.3.4.13
   ATP + Glycine + 5-Phospho-beta-D-ribosylamine → ADP + N1-(5-Phospho-D-ribosyl)glycinamide + proton + hydrogenphosphate  (cytosol)
   Genes: 1181726.3.5039.peg

7. phosphoribosylglycinamide formyltransferase, irreversible, EC 2.1.2.2
   10-Formyltetrahydrofolate + N1-(5-Phospho-D-ribosyl)glycinamide → N2-Formyl-N1-(5-phospho-D-ribosyl)glycinamide + proton + 5,6,7,8-Tetrahydrofolate  (cytosol)
   Genes: 1181726.3.3337_3.peg

8. Phosphoribosylformylglycinamidine Synthase, EC 6.3.5.3
   ATP + N2-Formyl-N1-(5-phospho-D-ribosyl)glycinamide + L-glutamine + Water → ADP + 2-(Formamido)-N1-(5-phospho-D-ribosyl)acetamidine + L-glutamate + proton + hydrogenphosphate  (cytosol)
   Genes: 1181726.3.3442_5_6.peg or 1181726.3.3442_5_6.peg

9. phosphoribosylaminoimidazole synthase, EC 6.3.3.1
   ATP + 2-(Formamido)-N1-(5-phospho-D-ribosyl)acetamidine → ADP + 5-amino-1-(5-phospho-D-ribosyl)imidazole + 2 proton + hydrogenphosphate  (cytosol)
   Genes: 1181726.3.3336_8.peg

10. Phosphoribosylaminoimidazole carboxylase, EC 4.1.1.21
   5-amino-1-(5-phospho-D-ribosyl)imidazole + ATP + Bicarbonate → 5-amino-1-(5-phospho-D-ribosyl)imidazole-4-carboxylate + ADP + proton + hydrogenphosphate  (cytosol)
   Genes: 1181726.3.1074_9.peg

11. phosphoribosylaminoimidazolesuccinocarboxamide synthase, EC 6.3.2.6
   5-amino-1-(5-phospho-D-ribosyl)imidazole-4-carboxylate + L-aspartate + ATP → (S)-2-[5-Amino-1-(5-phospho-D-ribosyl)imidazole-4-carboxamido]succinate + ADP + proton + hydrogenphosphate  (cytosol)
   Genes: 1181726.3.3324_10.peg

12. GAR transformylase-T, EC 2.1.2.-
   ATP + Formate + N1-(5-Phospho-D-ribosyl)glycinamide → ADP + N2-Formyl-N1-(5-phospho-D-ribosyl)glycinamide + proton + hydrogenphosphate  (cytosol)
   Genes: A137_RS12270

13. Insosine Kinase, EC 2.7.1.73
   ATP + Inosine → ADP + proton + IMP  (cytosol)
   Genes: A137_RS19625

Genes: A137_RS16440, 1181726.3.5040_12.peg, 1181726.3.1074_9.peg, 1181726.3.3337_3.peg, A137_RS12270, 1181726.3.3187.peg, A137_RS19625, 1181726.3.5039.peg, 1181726.3.3336_8.peg, 1181726.3.3324_10.peg, 1181726.3.3442_5_6.peg

Subsystem: Purine synthesis